One subsystem of AGORA2 Salmonella enterica subsp enterica serovar Enteritidis str SE8a, a genome-scale metabolic model of Salmonella enterica subsp enterica serovar Enteritidis str SE8a, version 2.01: 12 reactions and 20 genes.

- 6-Phospho-D-galactose <=> D-Tagatose 6-phosphate in the cytosol. galactose-6-phosphate isomerase (EC 5.3.1.26), encoded by WP_000151703.1 or SEE8A_RS33055.
- Galactitol 1-phosphate + NAD+ <=> H+ + NADH + D-Tagatose 6-phosphate in the cytosol. Galactitol-1-phosphate dehydrogenase (EC 1.1.1.251), encoded by (SEE8A_RS40195 or WP_000844185.1) or (SEE8A_RS40195 or WP_000844185.1).
- D-Galactonate => 2-Dehydro-3-deoxy-D-galactonate + H2O in the cytosol. galactonate dehydratase (EC 4.2.1.6), encoded by SEE8A_RS29515 or SEE8A_RS29515.
- 2-Dehydro-3-deoxy-D-galactonate + ATP => 2-Dehydro-3-deoxy-D-galactonate 6-phosphate + ADP + H+ in the cytosol. 2-dehydro-3-deoxygalactonokinase (EC 2.7.1.58), encoded by SEE8A_RS29525.
- 2-Dehydro-3-deoxy-D-galactonate 6-phosphate <=> Glyceraldehyde 3-phosphate + Pyruvate in the cytosol. 2-dehydro-3-deoxy-6-phosphogalactonate aldolase (EC 4.1.2.21), encoded by SEE8A_RS29520 or SEE8A_RS33855.
- ATP + D-Galactose => ADP + D-galactopyranose 1-phosphate + H+ in the cytosol. Galactokinase (EC 2.7.1.6), encoded by SEE8A_RS38795 or WP_001049364.1.
- D-galactopyranose 1-phosphate + H+ + UTP <=> Diphosphate + UDP-D-galactose(2-) in the cytosol. Galactose-1-Phosphate Uridylyltransferase (EC 2.7.7.10, 2.7.7.64), encoded by WP_000187473.1 or SEE8A_RS38800.
- UDPglucose <=> UDP-D-galactose(2-) in the cytosol. UDPglucose 4-Epimerase (EC 5.1.3.2), encoded by SEE8A_RS38805 or SEE8A_RS42555 or WP_001265465.1.
- D-galactopyranose 1-phosphate + UDPglucose <=> D-Glucose 1-phosphate + UDP-D-galactose(2-) in the cytosol. UDPglucose-Hexose-1-Phosphate Uridylyltransferase (EC 2.7.7.12), no gene assigned.
- D-Glucose 1-phosphate + H+ + UTP <=> Diphosphate + UDPglucose in the cytosol. UTP-Glucose-1-Phosphate Uridylyltransferase (EC 2.7.7.9), encoded by WP_000981469.1 or SEE8A_RS42510 or WP_000729450.1 or SEE8A_RS45335.
- Galactitol 1-phosphate + NAD+ <=> L-Tagatose 6-phosphate + NADH in the cytosol. galactitol-1-phosphate:NAD+ oxidoreductase, encoded by WP_000844185.1 or SEE8A_RS40195.
- 1,4-Lactone + H2O <=> 4-Hydroxyacid + H+ in the cytosol. 1,4-Lactone hydroxyacylhydrolase, encoded by WP_000560527.1.

Subsystem: Galactose metabolism